One subsystem of KBase model GCF_000021925.1, a genome-scale metabolic model of Desulfitobacterium hafniense DCB-2: 3 reactions and 3 genes.
The model file names no subsystems; reactions are grouped by the subsystem or pathway that their identifiers have in BiGG, VMH, KEGG or MetaCyc, so a group may be only a fragment of its pathway.

1. rxn01203, EC 4.1.2.-
   2,4-Dihydroxyhept-2-enedioate → Pyruvate + 4-Oxobutanoate  (cytosol)
   Genes: DHAF_RS10310

2. 5-Oxopent-3-ene-1,2,5-tricarboxylate carboxy-lyase, EC 4.1.1.68
   H+ + 5-Carboxy-2-oxohept-3-enedioate → CO2 + 2-Hydroxyhepta-2,4-dienedioate  (cytosol)
   Genes: DHAF_RS15245 and DHAF_RS01585

3. rxn02885, EC 5.3.2.M1, 5.3.3.-
   2-Hydroxyhepta-2,4-dienedioate → 2-Oxohept-3-enedioate  (cytosol)
   Genes: DHAF_RS15245 and DHAF_RS01585

Subsystem: Tyrosine metabolism